A KEGG organism pathway
Organism: Vibrio spartinae (Prokaryotes > Bacteria > other Gammaproteobacteria > Vibrio) (part 5 of 9)
Genes are placed on KEGG's reference pathway by orthology. The organism may not use every step.

[Reaction sequence 58]
Step 2: Prephenate <=> Phenylpyruvate. Prephenate <=> Phenylpyruvate + H2O + CO2 (R01373, EC 4.2.1.51, 4.2.1.91). Catalysed by cyclohexadienyl dehydratase: pheC (Vspart_04479); prephenate dehydratase: pheA_2 (Vspart_04212); chorismate mutase / prephenate dehydratase: pheA_1.
Step 3: Phenylpyruvate <=> L-Phenylalanine. L-Phenylalanine + 2-Oxoglutarate <=> Phenylpyruvate + L-Glutamate (R00694, EC 2.6.1.57, 2.6.1.9). Catalysed by histidinol-phosphate aminotransferase: hisC; aromatic-amino-acid transaminase: aspC (Vspart_01910), tyrB (Vspart_04349).

[Reaction sequence 59]
Step 1: Chorismate <=> Prephenate. Reaction R01715 (aroQ_2, pheA_1, tyrA), as in step 1 of reaction sequence 58.
Step 2: Prephenate <=> 3-(4-Hydroxyphenyl)pyruvate. Prephenate + NAD+ <=> 3-(4-Hydroxyphenyl)pyruvate + CO2 + NADH + H+ (R01728, EC 1.3.1.12). Catalysed by chorismate mutase / prephenate dehydrogenase: tyrA.
Step 3: 3-(4-Hydroxyphenyl)pyruvate <=> L-Tyrosine. L-Tyrosine + 2-Oxoglutarate <=> 3-(4-Hydroxyphenyl)pyruvate + L-Glutamate (R00734, EC 2.6.1.57, 2.6.1.9). Catalysed by histidinol-phosphate aminotransferase: hisC; aromatic-amino-acid transaminase: aspC, tyrB.

[Reaction sequence 60]
Step 1: L-Glutamate <=> L-Glutamyl 5-phosphate. ATP + L-Glutamate <=> ADP + L-Glutamyl 5-phosphate (R00239, EC 2.7.2.11). Catalysed by glutamate 5-kinase: proB (Vspart_02532).
Step 2: L-Glutamyl 5-phosphate <=> L-Glutamate 5-semialdehyde. L-Glutamate 5-semialdehyde + Orthophosphate + NADP+ <=> L-Glutamyl 5-phosphate + NADPH + H+ (R03313, EC 1.2.1.41). Catalysed by glutamate-5-semialdehyde dehydrogenase: proA (Vspart_02531).
Step 3: L-Glutamate 5-semialdehyde <=> (S)-1-Pyrroline-5-carboxylate. L-Glutamate 5-semialdehyde <=> (S)-1-Pyrroline-5-carboxylate + H2O (R03314). Non-enzymatic.
Step 4: (S)-1-Pyrroline-5-carboxylate <=> L-Proline. L-Proline + NADP+ <=> (S)-1-Pyrroline-5-carboxylate + NADPH + H+ (R01251, EC 1.5.1.2). Catalysed by pyrroline-5-carboxylate reductase: proC (Vspart_02856).

[Reaction sequence 61]
Step 1: Choline <=> Betaine aldehyde. Choline + Acceptor <=> Betaine aldehyde + Reduced acceptor (R01025, EC 1.1.99.1). Catalysed by choline dehydrogenase: betA (Vspart_03398).
Step 2: Betaine aldehyde <=> Betaine. Betaine aldehyde + NAD+ + H2O <=> Betaine + NADH + 2 H+ (R02565, EC 1.2.1.8). Catalysed by betaine-aldehyde dehydrogenase: betB (Vspart_03397). Alternatively: Betaine aldehyde + NADP+ + H2O <=> Betaine + NADPH + 2 H+ (R02566, EC 1.2.1.8). Catalysed by betaine-aldehyde dehydrogenase: betB.

[Reaction sequence 62]
Step 1: Nitrate <=> Nitrite. Nitrite + Acceptor + H2O <=> Nitrate + Reduced acceptor (R00798, EC 1.7.99.-). Catalysed by nitrate reductase / nitrite oxidoreductase, alpha subunit: narG (Vspart_01177); nitrate reductase / nitrite oxidoreductase, beta subunit: narH (Vspart_01178); nitrate reductase gamma subunit: narI (Vspart_01180). Alternatively: Nitrate + Hydroquinone <=> Nitrite + Quinone + H2O (R09497, EC 1.7.5.1). Catalysed by nitrate reductase / nitrite oxidoreductase, alpha subunit: narG; nitrate reductase / nitrite oxidoreductase, beta subunit: narH; nitrate reductase gamma subunit: narI.
Step 2: Nitrite <=> Ammonia. Ammonia + 3 NAD+ + 2 H2O <=> Nitrite + 3 NADH + 3 H+ (R00787, EC 1.7.1.15). Catalysed by nitrite reductase (NADH) large subunit: nasD (Vspart_01174); nitrite reductase (NADH) small subunit: nirD (Vspart_01175).

[Reaction sequence 63]
Step 1: (S)-1-Pyrroline-5-carboxylate + Malonyl-CoA <=> (2S,5S)-trans-Carboxymethylproline. Malonyl-CoA + (S)-1-Pyrroline-5-carboxylate + H2O <=> CoA + (2S,5S)-trans-Carboxymethylproline + CO2 (R10485, EC 2.3.1.226). Catalysed by carboxymethylproline synthase: echA8 (Vspart_02936).
Step 2: (2S,5S)-trans-Carboxymethylproline <=> (3S,5S)-Carbapenam-3-carboxylic acid. ATP + (2S,5S)-trans-Carboxymethylproline <=> AMP + Diphosphate + (3S,5S)-Carbapenam-3-carboxylic acid (R10556, EC 6.3.3.6). Catalysed by carbapenam-3-carboxylate synthase: bls (Vspart_02935).
Step 3: (3S,5S)-Carbapenam-3-carboxylic acid <=> (5R)-Carbapen-2-em-3-carboxylate. (3S,5S)-Carbapenam-3-carboxylic acid + 2-Oxoglutarate + Oxygen <=> (5R)-Carbapen-2-em-3-carboxylate + Succinate + CO2 + H2O (R10415, EC 1.14.20.3). Catalysed by (5R)-carbapenem-3-carboxylate synthase: Vspart_02937.

[Reaction sequence 64]
Step 1: Phosphatidate <=> CDP-diacylglycerol. CTP + Phosphatidate <=> Diphosphate + CDP-diacylglycerol (R01799, EC 2.7.7.41). Catalysed by phosphatidate cytidylyltransferase: cdsA (Vspart_02513).
Step 2: CDP-diacylglycerol <=> Phosphatidylserine. CDP-diacylglycerol + L-Serine <=> CMP + Phosphatidylserine (R01800, EC 2.7.8.8). Catalysed by CDP-diacylglycerol---serine O-phosphatidyltransferase: pssA (Vspart_03116).
Step 3: Phosphatidylserine <=> Phosphatidylethanolamine. Phosphatidylserine <=> Phosphatidylethanolamine + CO2 (R02055, EC 4.1.1.65). Catalysed by phosphatidylserine decarboxylase: psd (Vspart_03089).

[Reaction sequence 65]
Step 1: Carbamoyl phosphate + L-Ornithine <=> L-Citrulline. Carbamoyl phosphate + L-Ornithine <=> Orthophosphate + L-Citrulline (R01398, EC 2.1.3.3). Catalysed by ornithine carbamoyltransferase: argF (Vspart_00434).
Step 2: L-Citrulline + L-Aspartate <=> N-(L-Arginino)succinate. ATP + L-Citrulline + L-Aspartate <=> AMP + Diphosphate + N-(L-Arginino)succinate (R01954, EC 6.3.4.5). Catalysed by argininosuccinate synthase: argG (Vspart_00293).
Step 3: N-(L-Arginino)succinate <=> L-Arginine + Fumarate. N-(L-Arginino)succinate <=> Fumarate + L-Arginine (R01086, EC 4.3.2.1). Catalysed by argininosuccinate lyase: argH.

[Reaction sequence 66]
Step 1: UDP-N-acetyl-alpha-D-glucosamine <=> UDP-2-acetamido-4-dehydro-2,6-dideoxyglucose. UDP-N-acetyl-alpha-D-glucosamine <=> UDP-2-acetamido-4-dehydro-2,6-dideoxyglucose + H2O (R10266, EC 4.2.1.135). Catalysed by UDP-N-acetylglucosamine 4,6-dehydratase: pglF (Vspart_00188).
Step 2: UDP-2-acetamido-4-dehydro-2,6-dideoxyglucose <=> UDP-2-acetamido-2,6-dideoxy-alpha-D-glucose. UDP-2-acetamido-4-dehydro-2,6-dideoxyglucose + NADPH + H+ <=> UDP-2-acetamido-2,6-dideoxy-alpha-D-glucose + NADP+ (R12556, EC 1.1.1.426). Catalysed by UDP-N-acetyl-alpha-D-quinovosamine dehydrogenase: rmd (Vspart_00189). Alternatively: UDP-2-acetamido-4-dehydro-2,6-dideoxyglucose + NADH + H+ <=> UDP-2-acetamido-2,6-dideoxy-alpha-D-glucose + NAD+ (R12760, EC 1.1.1.426). Catalysed by UDP-N-acetyl-alpha-D-quinovosamine dehydrogenase: rmd.

[Reaction sequence 67]
Step 1: D-Fructose 6-phosphate <=> D-Mannose 6-phosphate. D-Mannose 6-phosphate <=> D-Fructose 6-phosphate (R00772, EC 5.3.1.8). Catalysed by mannose-6-phosphate isomerase: manA_4 (Vspart_03146); mannose-1-phosphate guanylyltransferase / mannose-6-phosphate isomerase: manC1 (Vspart_00162).
Step 2: D-Mannose 6-phosphate <=> D-Mannose 1-phosphate (R01818, EC 5.4.2.8). Catalysed by phosphomannomutase: algC (Vspart_00163), pgcA (Vspart_04491).
Step 3: D-Mannose 1-phosphate <=> GDP-mannose. GTP + D-Mannose 1-phosphate <=> Diphosphate + GDP-mannose (R00885, EC 2.7.7.13). Catalysed by mannose-1-phosphate guanylyltransferase / mannose-6-phosphate isomerase: manC1.

[Reaction sequence 68]
Step 1: L-Serine <=> O-Acetyl-L-serine. L-Serine + Acetyl-CoA <=> O-Acetyl-L-serine + CoA (R00586, EC 2.3.1.30). Catalysed by serine O-acetyltransferase: cysE_1 (Vspart_00287), cysE_2 (Vspart_00641).
Step 2: O-Acetyl-L-serine + Hydrogen sulfide <=> L-Cysteine. O-Acetyl-L-serine + Hydrogen sulfide <=> L-Cysteine + Acetate (R00897, EC 2.5.1.47). Catalysed by cysteine synthase: cysK_1 (Vspart_00976), cysK_2 (Vspart_01156).

[Reaction sequence 69]
Step 1: L-Glutamate <=> gamma-L-Glutamyl-L-cysteine. ATP + L-Glutamate + L-Cysteine <=> ADP + Orthophosphate + gamma-L-Glutamyl-L-cysteine (R00894, EC 6.3.2.2). Catalysed by glutamate---cysteine ligase: gshA (Vspart_02677).
Step 2: gamma-L-Glutamyl-L-cysteine <=> Glutathione. ATP + gamma-L-Glutamyl-L-cysteine + Glycine <=> ADP + Orthophosphate + Glutathione (R00497, EC 6.3.2.3). Catalysed by glutathione synthase: gshB (Vspart_02851).

[Reaction sequence 70]
Step 1: Acetyl-CoA <=> Acetyl phosphate. Acetyl-CoA + Orthophosphate <=> CoA + Acetyl phosphate (R00230, EC 2.3.1.8). Catalysed by phosphate acetyltransferase: pta (Vspart_02129).
Step 2: Acetyl phosphate <=> Acetate. ATP + Acetate <=> ADP + Acetyl phosphate (R00315, EC 2.7.2.1). Catalysed by acetate kinase: ackA_1 (Vspart_02128), ackA_2 (Vspart_03822).

[Reaction sequence 71]
Step 1: L-Proline <=> (S)-1-Pyrroline-5-carboxylate. L-Proline + Quinone <=> (S)-1-Pyrroline-5-carboxylate + Hydroquinone (R01253, EC 1.5.5.2). Catalysed by RHH-type transcriptional regulator, proline utilization regulon repressor / proline dehydrogenase / delta 1-pyrroline-5-carboxylate dehydrogenase: putA (Vspart_03465).
Step 2: (S)-1-Pyrroline-5-carboxylate <=> L-Glutamate 5-semialdehyde. L-Glutamate 5-semialdehyde <=> (S)-1-Pyrroline-5-carboxylate + H2O (R03314). Non-enzymatic.
Step 3: L-Glutamate 5-semialdehyde <=> L-Glutamate. L-Glutamate 5-semialdehyde + NADP+ + H2O <=> L-Glutamate + NADPH + H+ (R13148, EC 1.2.1.88). Catalysed by RHH-type transcriptional regulator, proline utilization regulon repressor / proline dehydrogenase / delta 1-pyrroline-5-carboxylate dehydrogenase: putA.

[Reaction sequence 72 (genes listed for only part of it)]
Step 1: CO2 + D-Ribulose 1,5-bisphosphate <=> 3-Phospho-D-glycerate. Reaction R00024. No gene is listed for this step.
Step 2: 3-Phospho-D-glycerate <=> 3-Phospho-D-glyceroyl phosphate. Reaction R01512 (pgk), as in step 7 of reaction sequence 12.
Step 3: 3-Phospho-D-glyceroyl phosphate <=> D-Glyceraldehyde 3-phosphate. Reaction R01061 (gapA, gap), as in step 6 of reaction sequence 12.
Step 4: D-Glyceraldehyde 3-phosphate <=> Glycerone phosphate. Reaction R01015 (tpiA), as in step 5 of reaction sequence 12.
Step 5: D-Glyceraldehyde 3-phosphate + Glycerone phosphate <=> D-Fructose 1,6-bisphosphate. Reaction R01068 (fba, fbaA, kbaY_1, kbaY_2, gatY), as in step 4 of reaction sequence 12.
Step 6: D-Fructose 1,6-bisphosphate <=> D-Fructose 6-phosphate. Reaction R00762 (glpX, fbp), as in step 8 of reaction sequence 21.
Step 7: D-Fructose 6-phosphate + D-Glyceraldehyde 3-phosphate <=> D-Erythrose 4-phosphate + D-Xylulose 5-phosphate. Reaction R01067 (fas2_1, dxs_2, fas2_2, dxs_3, tktA_1, tktA_2), as in step 8 of reaction sequence 5.
Step 8: D-Erythrose 4-phosphate + Glycerone phosphate <=> Sedoheptulose 1,7-bisphosphate. Sedoheptulose 1,7-bisphosphate <=> Glycerone phosphate + D-Erythrose 4-phosphate (R01829, EC 4.1.2.13). Catalysed by fructose-bisphosphate aldolase, class II: fba, fbaA, kbaY_1, kbaY_2, gatY.
Step 9: From the product of step 7: D-Erythrose 4-phosphate + D-Fructose 6-phosphate <=> Sedoheptulose 7-phosphate + D-Glyceraldehyde 3-phosphate. Reaction R08575 (tal), as in step 7 of reaction sequence 5.
Step 10: From the product of step 8: Sedoheptulose 1,7-bisphosphate <=> Sedoheptulose 7-phosphate. Reaction R01845. No gene is listed for this step.
Step 11: Sedoheptulose 7-phosphate + D-Glyceraldehyde 3-phosphate <=> D-Ribose 5-phosphate + D-Xylulose 5-phosphate. Reaction R01641 (fas2_1, dxs_2, fas2_2, dxs_3, tktA_1, tktA_2), as in step 6 of reaction sequence 5.
Step 12: D-Ribose 5-phosphate <=> D-Ribulose 5-phosphate. Reaction R01056 (rpiA), as in step 5 of reaction sequence 5.
Step 13: From the product of step 11: D-Xylulose 5-phosphate <=> D-Ribulose 5-phosphate. Reaction R01529 (rpe), as in step 4 of reaction sequence 5.
Step 14: D-Ribulose 5-phosphate <=> D-Ribulose 1,5-bisphosphate. ATP + D-Ribulose 5-phosphate <=> ADP + D-Ribulose 1,5-bisphosphate (R01523, EC 2.7.1.19). Catalysed by phosphoribulokinase: cfxP (Vspart_00333).

[Reaction sequence 73 (genes listed for only part of it)]
Step 1: Acetyl-CoA <=> Pyruvate. Reaction R01196 or R10866. No gene is listed for this step.
Step 2: Pyruvate <=> Phosphoenolpyruvate. ATP + Pyruvate + H2O <=> AMP + Phosphoenolpyruvate + Orthophosphate (R00199, EC 2.7.9.2). Catalysed by pyruvate, water dikinase: ppsA_2 (Vspart_02185), ptsI_3 (Vspart_03034).
Step 3: Phosphoenolpyruvate <=> Oxaloacetate. Orthophosphate + Oxaloacetate <=> H2O + Phosphoenolpyruvate + CO2 (R00345, EC 4.1.1.31). Catalysed by phosphoenolpyruvate carboxylase: ppc (Vspart_00289).
Step 4: Oxaloacetate <=> (S)-Malate. Reaction R00342 (mdh), as in step 10 of reaction sequence 6.
Step 5: (S)-Malate <=> Fumarate. Reaction R01082 (fumB, fumC), as in step 9 of reaction sequence 6.
Step 6: Fumarate <=> Succinate. Reaction R02164 (sdhA, sdhB, sdhC, sdhD, frdA_1, frdA_2, frdB_1, frdB_2, frdC_1, frdC_2, frdD_1, frdD_2), as in step 8 of reaction sequence 6.
Step 7: Succinate <=> Succinyl-CoA. Reaction R00405 (sucD, sucC), as in step 7 of reaction sequence 6.
Step 8: Succinyl-CoA <=> 2-Oxoglutarate. Reaction R01197. No gene is listed for this step.
Step 9: 2-Oxoglutarate <=> Isocitrate. Reaction R00267 (icd2), as in step 3 of reaction sequence 6.
Step 10: Isocitrate <=> cis-Aconitate. Reaction R01900 (acnB_1, acnB_2), as in step 2 of reaction sequence 6.
Step 11: cis-Aconitate <=> Citrate. Reaction R01325 (acnB_1, acnB_2), as in step 2 of reaction sequence 6.
Step 12: Citrate <=> (3S)-Citryl-CoA. Reaction R01322. No gene is listed for this step.
Step 13: (3S)-Citryl-CoA <=> Oxaloacetate + Acetyl-CoA. Reaction R00354. No gene is listed for this step.

[Reaction sequence 74 (genes listed for only part of it)]
Step 1: D-Glyceraldehyde 3-phosphate + Pyruvate <=> 1-Deoxy-D-xylulose 5-phosphate. Pyruvate + D-Glyceraldehyde 3-phosphate <=> 1-Deoxy-D-xylulose 5-phosphate + CO2 (R05636, EC 2.2.1.7). Catalysed by 1-deoxy-D-xylulose-5-phosphate synthase: dxs_4 (Vspart_00924).
Step 2: 1-Deoxy-D-xylulose 5-phosphate <=> 2-C-Methyl-D-erythritol 4-phosphate. 2-C-Methyl-D-erythritol 4-phosphate + NADP+ <=> 1-Deoxy-D-xylulose 5-phosphate + NADPH + H+ (R05688, EC 1.1.1.267). Catalysed by 1-deoxy-D-xylulose-5-phosphate reductoisomerase: dxr (Vspart_02512).
Step 3: 2-C-Methyl-D-erythritol 4-phosphate <=> 4-(Cytidine 5'-diphospho)-2-C-methyl-D-erythritol. 2-C-Methyl-D-erythritol 4-phosphate + CTP <=> 4-(Cytidine 5'-diphospho)-2-C-methyl-D-erythritol + Diphosphate (R05633, EC 2.7.7.60). Catalysed by 2-C-methyl-D-erythritol 4-phosphate cytidylyltransferase: ispD (Vspart_02723).
Step 4: 4-(Cytidine 5'-diphospho)-2-C-methyl-D-erythritol <=> 2-Phospho-4-(cytidine 5'-diphospho)-2-C-methyl-D-erythritol. 4-(Cytidine 5'-diphospho)-2-C-methyl-D-erythritol + ATP <=> 2-Phospho-4-(cytidine 5'-diphospho)-2-C-methyl-D-erythritol + ADP (R05634, EC 2.7.1.148). Catalysed by 4-diphosphocytidyl-2-C-methyl-D-erythritol kinase: ispE (Vspart_02432).
Step 5: 2-Phospho-4-(cytidine 5'-diphospho)-2-C-methyl-D-erythritol <=> 2-C-Methyl-D-erythritol 2,4-cyclodiphosphate. 2-Phospho-4-(cytidine 5'-diphospho)-2-C-methyl-D-erythritol <=> 2-C-Methyl-D-erythritol 2,4-cyclodiphosphate + CMP (R05637, EC 4.6.1.12). Catalysed by 2-C-methyl-D-erythritol 2,4-cyclodiphosphate synthase: ispF (Vspart_02722).
Step 6: 2-C-Methyl-D-erythritol 2,4-cyclodiphosphate <=> 1-Hydroxy-2-methyl-2-butenyl 4-diphosphate. 2-C-Methyl-D-erythritol 2,4-cyclodiphosphate + 2 Reduced ferredoxin <=> 1-Hydroxy-2-methyl-2-butenyl 4-diphosphate + H2O + 2 Oxidized ferredoxin (R08689, EC 1.17.7.1). Catalysed by (E)-4-hydroxy-3-methylbut-2-enyl-diphosphate synthase: ispG (Vspart_00757). Alternatively: 1-Hydroxy-2-methyl-2-butenyl 4-diphosphate + H2O + Oxidized flavodoxin <=> 2-C-Methyl-D-erythritol 2,4-cyclodiphosphate + Reduced flavodoxin (R10859, EC 1.17.7.3). Catalysed by (E)-4-hydroxy-3-methylbut-2-enyl-diphosphate synthase: ispG.
Step 7: 1-Hydroxy-2-methyl-2-butenyl 4-diphosphate <=> Isopentenyl diphosphate. 1-Hydroxy-2-methyl-2-butenyl 4-diphosphate + 2 Reduced ferredoxin + 2 H+ <=> Isopentenyl diphosphate + 2 Oxidized ferredoxin + H2O (R05884, EC 1.17.7.4). Catalysed by 4-hydroxy-3-methylbut-2-en-1-yl diphosphate reductase: ispH (Vspart_00681).
Step 8: Isopentenyl diphosphate <=> Dimethylallyl diphosphate. Reaction R01123. No gene is listed for this step.

[Reaction sequence 75 (genes listed for only part of it)]
Step 1: Malonyl-[acyl-carrier protein] <=> Malonyl-[acp] methyl ester. S-Adenosyl-L-methionine + Malonyl-[acyl-carrier protein] <=> S-Adenosyl-L-homocysteine + Malonyl-[acp] methyl ester (R09543, EC 2.1.1.197). Catalysed by malonyl-CoA O-methyltransferase: bioC (Vspart_02099).
Step 2: Malonyl-[acp] methyl ester <=> 3-Ketoglutaryl-[acp] methyl ester. Malonyl-[acp] methyl ester + Malonyl-[acyl-carrier protein] <=> 3-Ketoglutaryl-[acp] methyl ester + CO2 + Acyl-carrier protein (R10115, EC 2.3.1.179, 2.3.1.41). Catalysed by 3-oxoacyl-[acyl-carrier-protein] synthase I: fabB; 3-oxoacyl-[acyl-carrier-protein] synthase II: fabF_1, fabF_2, pigJB, fabF_3, fabF_4.
Step 3: 3-Ketoglutaryl-[acp] methyl ester <=> 3-Hydroxyglutaryl-[acp] methyl ester. 3-Ketoglutaryl-[acp] methyl ester + NADPH + H+ <=> 3-Hydroxyglutaryl-[acp] methyl ester + NADP+ (R10116, EC 1.1.1.100). Catalysed by 3-oxoacyl-[acyl-carrier protein] reductase: fabG_1, fabG_3.
Step 4: 3-Hydroxyglutaryl-[acp] methyl ester <=> Enoylglutaryl-[acp] methyl ester. 3-Hydroxyglutaryl-[acp] methyl ester <=> Enoylglutaryl-[acp] methyl ester + H2O (R10117, EC 4.2.1.59). Catalysed by 3-hydroxyacyl-[acyl-carrier-protein] dehydratase: fabZ.
Step 5: Enoylglutaryl-[acp] methyl ester <=> Glutaryl-[acp] methyl ester. Reaction R10118. No gene is listed for this step.
Step 6: Glutaryl-[acp] methyl ester <=> 3-Ketopimeloyl-[acp] methyl ester. Glutaryl-[acp] methyl ester + Malonyl-[acyl-carrier protein] <=> 3-Ketopimeloyl-[acp] methyl ester + CO2 + Acyl-carrier protein (R10119, EC 2.3.1.179, 2.3.1.41). Catalysed by 3-oxoacyl-[acyl-carrier-protein] synthase I: fabB; 3-oxoacyl-[acyl-carrier-protein] synthase II: fabF_1, fabF_2, pigJB, fabF_3, fabF_4.
Step 7: 3-Ketopimeloyl-[acp] methyl ester <=> 3-Hydroxypimeloyl-[acp] methyl ester. 3-Ketopimeloyl-[acp] methyl ester + NADPH + H+ <=> 3-Hydroxypimeloyl-[acp] methyl ester + NADP+ (R10120, EC 1.1.1.100). Catalysed by 3-oxoacyl-[acyl-carrier protein] reductase: fabG_1, fabG_3.
Step 8: 3-Hydroxypimeloyl-[acp] methyl ester <=> Enoylpimeloyl-[acp] methyl ester. 3-Hydroxypimeloyl-[acp] methyl ester <=> Enoylpimeloyl-[acp] methyl ester + H2O (R10121, EC 4.2.1.59). Catalysed by 3-hydroxyacyl-[acyl-carrier-protein] dehydratase: fabZ.
Step 9: Enoylpimeloyl-[acp] methyl ester <=> Pimeloyl-[acyl-carrier protein] methyl ester. Reaction R10122. No gene is listed for this step.
Step 10: Pimeloyl-[acyl-carrier protein] methyl ester <=> Pimeloyl-[acyl-carrier protein]. Pimeloyl-[acyl-carrier protein] methyl ester + H2O <=> Pimeloyl-[acyl-carrier protein] + Methanol (R09725, EC 3.1.1.85). Catalysed by pimeloyl-[acyl-carrier protein] methyl ester esterase: bioH (Vspart_03153).

[Reaction sequence 76 (genes listed for only part of it)]
Step 1: Glycine <=> L-Serine. Reaction R00945 (glyA, glyA2), as in step 4 of reaction sequence 26.
Step 2: L-Serine <=> Hydroxypyruvate. L-Serine + Glyoxylate <=> Hydroxypyruvate + Glycine (R00588, EC 2.6.1.45). Catalysed by alanine-glyoxylate transaminase / serine-glyoxylate transaminase / serine-pyruvate transaminase: pucG_1 (Vspart_02987).
Step 3: Hydroxypyruvate <=> D-Glycerate. D-Glycerate + NAD+ <=> Hydroxypyruvate + NADH + H+ (R01388, EC 1.1.1.29). Catalysed by glycerate dehydrogenase: Vspart_00440.
Step 4: D-Glycerate <=> 2-Phospho-D-glycerate. D-Glycerate + ATP <=> 2-Phospho-D-glycerate + ADP (R08572, EC 2.7.1.165). Catalysed by glycerate 2-kinase: garK (Vspart_04124).
Step 5: 2-Phospho-D-glycerate <=> Phosphoenolpyruvate. Reaction R00658 (eno), as in step 9 of reaction sequence 12.
Step 6: Phosphoenolpyruvate <=> Oxaloacetate. Reaction R00345 (ppc), as in step 3 of reaction sequence 73.
Step 7: Oxaloacetate <=> (S)-Malate. Reaction R00342 (mdh), as in step 10 of reaction sequence 6.
Step 8: (S)-Malate <=> L-Malyl-CoA. Reaction R01256. No gene is listed for this step.
Step 9: L-Malyl-CoA <=> Glyoxylate. Reaction R00473. No gene is listed for this step.
Step 10: Glyoxylate <=> Glycine. Reaction R00588 (pucG_1), as in step 2 of reaction sequence 76.

[Reaction sequence 77 (genes listed for only part of it)]
Step 1: L-Glutamyl-tRNA(Glu) <=> (S)-4-Amino-5-oxopentanoate. Reaction R04109 (hemA), as in step 2 of reaction sequence 8.
Step 2: (S)-4-Amino-5-oxopentanoate <=> 5-Aminolevulinate. Reaction R02272 (hemL), as in step 3 of reaction sequence 8.
Step 3: 5-Aminolevulinate <=> Porphobilinogen. Reaction R00036 (hemB), as in step 4 of reaction sequence 8.
Step 4: Porphobilinogen <=> Hydroxymethylbilane. Reaction R00084 (hemC), as in step 5 of reaction sequence 8.
Step 5: Hydroxymethylbilane <=> Uroporphyrinogen III. Reaction R03165 (hemD), as in step 6 of reaction sequence 8.
Step 6: Uroporphyrinogen III <=> Precorrin 2. 2 S-Adenosyl-L-methionine + Uroporphyrinogen III <=> 2 S-Adenosyl-L-homocysteine + Precorrin 2 (R03194, EC 2.1.1.107). Catalysed by uroporphyrin-III C-methyltransferase: cysG_1 (Vspart_00381), sumT (Vspart_04287); uroporphyrin-III C-methyltransferase: hemX (Vspart_03275).
Step 7: Precorrin 2 <=> Sirohydrochlorin. Precorrin 2 + NAD+ <=> Sirohydrochlorin + NADH + H+ (R03947, EC 1.3.1.76). Catalysed by precorrin-2 dehydrogenase: cysG_2 (Vspart_01650).
Step 8: Sirohydrochlorin <=> Siroheme. Reaction R02864. No gene is listed for this step.

[Reaction sequence 78]
Step 1: L-Valine <=> 3-Methyl-2-oxobutanoic acid. Reaction R01214 (ilvE_1, ilvE_2), as in step 5 of reaction sequence 7.
Step 2: 3-Methyl-2-oxobutanoic acid <=> 2-Dehydropantoate. 5,10-Methylenetetrahydrofolate + 3-Methyl-2-oxobutanoic acid + H2O <=> Tetrahydrofolate + 2-Dehydropantoate (R01226, EC 2.1.2.11). Catalysed by 3-methyl-2-oxobutanoate hydroxymethyltransferase: panB (Vspart_00583).
Step 3: 2-Dehydropantoate <=> (R)-Pantoate. (R)-Pantoate + NADP+ <=> 2-Dehydropantoate + NADPH + H+ (R02472, EC 1.1.1.169). Catalysed by 2-dehydropantoate 2-reductase: panE (Vspart_02558).
Step 4: New starting compound: L-Aspartate <=> beta-Alanine. L-Aspartate <=> beta-Alanine + CO2 (R00489, EC 4.1.1.11). Catalysed by aspartate 1-decarboxylase: ddc (Vspart_01481).
Step 5: (R)-Pantoate + beta-Alanine <=> Pantothenate. ATP + (R)-Pantoate + beta-Alanine <=> AMP + Diphosphate + Pantothenate (R02473, EC 6.3.2.1). Catalysed by pantoate--beta-alanine ligase: panC (Vspart_00582).

[Reaction sequence 79 (genes listed for only part of it)]
Step 1: Xanthine <=> Urate. Reaction R02103 (hcrC, xdhA), as in step 7 of reaction sequence 32.
Step 2: Urate <=> 5-Hydroxyisourate. Urate + NADH + H+ + Oxygen <=> 5-Hydroxyisourate + NAD+ + H2O (R09514, EC 1.14.13.113). Catalysed by FAD-dependent urate hydroxylase: hpxO_2 (Vspart_02715).
Step 3: 5-Hydroxyisourate <=> 5-Hydroxy-2-oxo-4-ureido-2,5-dihydro-1H-imidazole-5-carboxylate. 5-Hydroxyisourate + H2O <=> 5-Hydroxy-2-oxo-4-ureido-2,5-dihydro-1H-imidazole-5-carboxylate (R06601, EC 3.5.2.17). Catalysed by 5-hydroxyisourate hydrolase: hiuH (Vspart_03948).
Step 4: 5-Hydroxy-2-oxo-4-ureido-2,5-dihydro-1H-imidazole-5-carboxylate <=> (S)-Allantoin. 5-Hydroxy-2-oxo-4-ureido-2,5-dihydro-1H-imidazole-5-carboxylate <=> (S)-Allantoin + CO2 (R06604, EC 4.1.1.97). Catalysed by 2-oxo-4-hydroxy-4-carboxy-5-ureidoimidazoline decarboxylase: uao (Vspart_03949).
Step 5: (S)-Allantoin <=> Allantoate. (S)-Allantoin + H2O <=> Allantoate (R02425, EC 3.5.2.5). Catalysed by allantoinase: Vspart_04162.
Step 6: Allantoate <=> Urea. Reaction R02422. No gene is listed for this step.

[Reaction sequence 80 (genes listed for only part of it)]
Step 1: UDP <=> dUDP. Reaction R02018 (nrdA, nrdB), as in step 7 of reaction sequence 20.
Step 2: dUDP <=> dUTP. Reaction R02331 (ndk), as in step 8 of reaction sequence 20.
Step 3: dUTP <=> dUMP. Reaction R02100. No gene is listed for this step.
Step 4: dUMP <=> dTMP. dUMP + 5,10-Methylenetetrahydrofolate <=> Dihydrofolate + dTMP (R02101, EC 2.1.1.45). Catalysed by thymidylate synthase: thyA (Vspart_00671).
Step 5: dTMP <=> dTDP. ATP + dTMP <=> ADP + dTDP (R02094, EC 2.7.4.9). Catalysed by dTMP kinase: tmk (Vspart_02221).
Step 6: dTDP <=> dTTP. ATP + dTDP <=> ADP + dTTP (R02093, EC 2.7.4.6). Catalysed by nucleoside-diphosphate kinase: ndk.

[Reaction sequence 81 (genes listed for only part of it)]
Step 1: L-Arginine <=> N2-Succinyl-L-arginine. Succinyl-CoA + L-Arginine <=> CoA + N2-Succinyl-L-arginine (R00832, EC 2.3.1.109). Catalysed by arginine N-succinyltransferase: astA_1 (Vspart_00330), astA_2 (Vspart_03787), astA_3 (Vspart_03788).
Step 2: N2-Succinyl-L-arginine <=> N2-Succinyl-L-ornithine. N2-Succinyl-L-arginine + 2 H2O <=> N2-Succinyl-L-ornithine + CO2 + 2 Ammonia (R04189, EC 3.5.3.23). Catalysed by succinylarginine dihydrolase: astB (Vspart_03790).
Step 3: N2-Succinyl-L-ornithine <=> N-Succinyl-L-glutamate 5-semialdehyde. Reaction R04217. No gene is listed for this step.
Step 4: N-Succinyl-L-glutamate 5-semialdehyde <=> N-Succinyl-L-glutamate. N-Succinyl-L-glutamate 5-semialdehyde + NAD+ + H2O <=> N-Succinyl-L-glutamate + NADH + H+ (R05049, EC 1.2.1.71). Catalysed by succinylglutamic semialdehyde dehydrogenase: astD (Vspart_03789).
Step 5: N-Succinyl-L-glutamate <=> L-Glutamate. N-Succinyl-L-glutamate + H2O <=> L-Glutamate + Succinate (R00411, EC 3.5.1.96). Catalysed by succinylglutamate desuccinylase: astE_1 (Vspart_01987), astE_2 (Vspart_03791).

[Reaction sequence 82 (genes listed for only part of it)]
Step 1: D-Glucose 1-phosphate <=> CDP-glucose. CTP + D-Glucose 1-phosphate <=> Diphosphate + CDP-glucose (R00956, EC 2.7.7.33). Catalysed by glucose-1-phosphate cytidylyltransferase: rfbF_1 (Vspart_00174).
Step 2: CDP-glucose <=> CDP-4-dehydro-6-deoxy-D-glucose. CDP-glucose <=> CDP-4-dehydro-6-deoxy-D-glucose + H2O (R02426, EC 4.2.1.45). Catalysed by CDP-glucose 4,6-dehydratase: rfbG (Vspart_00175).
Step 3: CDP-4-dehydro-6-deoxy-D-glucose <=> CDP-4-dehydro-3,6-dideoxy-D-glucose. CDP-4-dehydro-3,6-dideoxy-D-glucose + NAD+ + H2O <=> CDP-4-dehydro-6-deoxy-D-glucose + NADH + H+ (R03391, EC 1.17.1.1). Catalysed by CDP-4-dehydro-6-deoxyglucose reductase, E3: ascD_1 (Vspart_00173); CDP-4-dehydro-6-deoxyglucose reductase, E1: btrR_1 (Vspart_00176), btrR_2 (Vspart_00204). Alternatively: CDP-4-dehydro-3,6-dideoxy-D-glucose + NADP+ + H2O <=> CDP-4-dehydro-6-deoxy-D-glucose + NADPH + H+ (R03392, EC 1.17.1.1). Catalysed by CDP-4-dehydro-6-deoxyglucose reductase, E3: ascD_1; CDP-4-dehydro-6-deoxyglucose reductase, E1: btrR_1, btrR_2.
Step 4: CDP-4-dehydro-3,6-dideoxy-D-glucose <=> CDP-3,6-dideoxy-D-glucose. Reaction R04265. No gene is listed for this step.
Step 5: CDP-3,6-dideoxy-D-glucose <=> CDP-3,6-dideoxy-D-mannose. Reaction R04266. No gene is listed for this step.

[Reaction sequence 83 (genes listed for only part of it)]
Step 1: L-Glutamate <=> 4-Aminobutanoate. Reaction R00261. No gene is listed for this step.
Step 2: 4-Aminobutanoate <=> Succinate semialdehyde. 4-Aminobutanoate + 2-Oxoglutarate <=> Succinate semialdehyde + L-Glutamate (R01648, EC 2.6.1.19). Catalysed by 4-aminobutyrate aminotransferase / (S)-3-amino-2-methylpropionate transaminase / 5-aminovalerate transaminase: puuE (Vspart_00487).
Step 3: Succinate semialdehyde <=> Succinate. Succinate semialdehyde + NAD+ + H2O <=> Succinate + NADH + H+ (R00713, EC 1.2.1.16). Catalysed by succinate-semialdehyde dehydrogenase / glutarate-semialdehyde dehydrogenase: gabD (Vspart_00488). Alternatively: Succinate semialdehyde + NADP+ + H2O <=> Succinate + NADPH + H+ (R00714, EC 1.2.1.16, 1.2.1.79). Catalysed by succinate-semialdehyde dehydrogenase / glutarate-semialdehyde dehydrogenase: gabD.

[Reaction sequence 84 (genes listed for only part of it)]
Step 1: Tetrahydrofolate <=> 5,10-Methylenetetrahydrofolate. Reaction R00945 (glyA, glyA2), as in step 4 of reaction sequence 26.
Step 2: 5,10-Methylenetetrahydrofolate <=> 5,10-Methenyltetrahydrofolate. 5,10-Methylenetetrahydrofolate + NADP+ <=> 5,10-Methenyltetrahydrofolate + NADPH (R01220, EC 1.5.1.5). Catalysed by methylenetetrahydrofolate dehydrogenase (NADP+) / methenyltetrahydrofolate cyclohydrolase: folD (Vspart_01236).
Step 3: 5,10-Methenyltetrahydrofolate <=> 10-Formyltetrahydrofolate. 5,10-Methenyltetrahydrofolate + H2O <=> 10-Formyltetrahydrofolate + H+ (R01655, EC 3.5.4.9). Catalysed by methylenetetrahydrofolate dehydrogenase (NADP+) / methenyltetrahydrofolate cyclohydrolase: folD.
Step 4: 10-Formyltetrahydrofolate <=> Tetrahydrofolate. Reaction R00943. No gene is listed for this step.

[Reaction sequence 85 (genes listed for only part of it)]
Step 1: Pyruvate <=> (R)-2-Methylmalate. Reaction R07399. No gene is listed for this step.
Step 2: (R)-2-Methylmalate <=> 2-Methylmaleate. (R)-2-Methylmalate <=> 2-Methylmaleate + H2O (R03896, EC 4.2.1.35). Catalysed by 3-isopropylmalate/(R)-2-methylmalate dehydratase large subunit: leuC; 3-isopropylmalate/(R)-2-methylmalate dehydratase small subunit: leuD1.
Step 3: 2-Methylmaleate <=> D-erythro-3-Methylmalate. 2-Methylmaleate + H2O <=> D-erythro-3-Methylmalate (R03898, EC 4.2.1.35). Catalysed by 3-isopropylmalate/(R)-2-methylmalate dehydratase large subunit: leuC; 3-isopropylmalate/(R)-2-methylmalate dehydratase small subunit: leuD1.
Step 4: D-erythro-3-Methylmalate <=> 2-Oxobutanoate. 2-Oxobutanoate + CO2 + NADH + H+ <=> D-erythro-3-Methylmalate + NAD+ (R00994, EC 1.1.1.85). Catalysed by 3-isopropylmalate dehydrogenase: leuB.

Name of this pathway: Metabolic pathways - Vibrio spartinae
KEGG pathway vsr01100
